AGORA2 Bacillus cereus HD73: Nucleotide sugar metabolism
Organism: Bacillus cereus HD73
7 reactions and 13 genes.

reaction | equation | compartment | EC | gene rule | PMID
S-adenosyl-L-methionine:dTDP-3-amino-3,4,6-trideoxy-alpha-D-glucopyranose 3-N,N-dimethyltransferase | 2 S-Adenosyl-L-methionine + dTDP-3-amino-3,4,6-trideoxy-alpha-D-glucose <-> 2 S-Adenosyl-L-homocysteine + dTDP-alpha-D-desosamine + 2 H+ | cytosol | - | WP_000444386.1 or IG1_RS13575 | -
S-adenosyl-L-methionine:dTDP-4-oxo-2,6-dideoxy-L-mannose methyltransferase | S-Adenosyl-L-methionine + dTDP-4-oxo-2,6-dideoxy-L-mannose <-> S-Adenosyl-L-homocysteine + dTDP-3-methyl-4-oxo-2,6-dideoxy-L-glucose + H+ | cytosol | - | IG1_RS13575 or WP_000444386.1 | -
CDP-3,6-dideoxy-D-glucose 2-epimerase | CDP-3,6-dideoxy-D-glucose <-> CDP-3,6-dideoxy-D-mannose | cytosol | - | IG1_RS22780 or WP_000140145.1 | -
ADP:glucose-1-phosphate adenylyltransferase | ADP + D-Glucose 1-phosphate + H+ <-> ADP alpha-D-glucoside(2-) + phosphate | cytosol | - | WP_000029494.1 | -
Glucose-1-Phosphate Thymidylyltransferase | dTTP + D-Glucose 1-phosphate + H+ -> dTDP-glucose(2-) + Diphosphate | cytosol | 2.7.7.24 | IG1_RS13545 | -
DTDPglucose 4, 6-Dehydratase | dTDP-glucose(2-) -> dTDP-4-dehydro-6-deoxy-alpha-D-glucose(2-) + H2O | cytosol | 4.2.1.46 | WP_001024159.1 or IG1_RS13535 or IG1_RS08875 or WP_000689414.1 or IG1_RS24115 | -
ATP:D-ribose-5-phosphate 1-phosphotransferase | ATP + alpha-D-Ribose 5-phosphate <-> ADP + H+ + D-Ribose 1,5-bisphosphate | cytosol | - | IG1_RS22125 or WP_000280860.1 | -

Genes: WP_000444386.1, IG1_RS13575, IG1_RS22780, WP_000140145.1, WP_000029494.1, IG1_RS13545, IG1_RS22125, WP_000280860.1, WP_001024159.1, IG1_RS13535, IG1_RS08875, WP_000689414.1, IG1_RS24115